One subsystem of AGORA2 Escherichia coli 2730450, a genome-scale metabolic model of Escherichia coli 2730450, version 2.01: 27 reactions and 34 genes.

- cellobiose + H2O => 2 D-glucose in the cytosol. 1,4-beta-D-Glucan glucohydrolase (EC 3.2.1.21), encoded by WP_001394485.1. MetaNetX MNXR6106.
- H2O + alpha-Methyl-D-glucoside <=> D-glucose + methanol in the cytosol. beta-glucosidase (methyl-alpha-D-glucoside) (EC 3.2.1.21), encoded by WP_001394485.1. MetaNetX MNXR94312.
- H2O + beta-Methylglucoside <=> D-glucose + methanol in the cytosol. beta-glucosidase (EC 3.2.1.21), encoded by WP_001394485.1. MetaNetX MNXR94313.
- Maltose + phosphate <=> beta D-Glucose 1-phosphate + D-glucose in the cytosol. Maltose phosphorylase (EC 2.4.1.8), encoded by EC2730450_RS08880 and EC2730450_RS08880. MetaNetX MNXR93724.
- phosphate + Trehalose <=> beta D-Glucose 1-phosphate + D-glucose in the cytosol. alpha,alpha-Trehalose:orthophosphate beta-D-glucosyltransferase (EC 2.4.1.64), encoded by EC2730450_RS08880 and EC2730450_RS08880. MetaNetX MNXR93767.
- 2 Sucrose <=> 1F-beta-D-Fructosylsucrose + D-glucose in the cytosol. Sucrose:sucrose 1F-beta-D-fructosyltransferase, encoded by EC2730450_RS06570 or WP_001307697.1.
- ATP + cellobiose => 6-Phospho-beta-D-glucosyl-(1,4)-D-glucose + ADP + H+ in the cytosol. beta-glucoside kinase, cellobiose kinase, encoded by EC2730450_RS07505 or WP_001116592.1. MetaNetX MNXR26477.
- ADP alpha-D-glucoside(2-) => ADP + Glycogen + H+ in the cytosol. glycogen synthase (ADPGlc) (EC 2.4.1.21), encoded by EC2730450_RS20110. MetaNetX MNXR80378.
- Glycogen + phosphate => D-Glucose 1-phosphate in the cytosol. glycogen phosphorylase, encoded by (WP_001394927.1 or EC2730450_RS20055) or (WP_001394932.1 or EC2730450_RS20105). MetaNetX MNXR93939.
- 3-Phospho-D-glyceroyl phosphate + D-Glucose 1-phosphate => 3-Phospho-D-glycerate + Alpha-D-Glucose 1,6-bisphosphate in the cytosol. 3 phospho D glyceroyl phosphate alpha D glucose 1 phosphate 6 phosphotransferase, encoded by EC2730450_RS23000.
- 2 D-Glucose 1-phosphate + H+ => Alpha-D-Glucose 1,6-bisphosphate + D-glucose in the cytosol. D Glucose 1 phosphate D glucose 1 phosphate 6 phosphotransferase irreversible, encoded by WP_000037562.1.
- maltopentaose + phosphate <=> D-Glucose 1-phosphate + Maltotetraose in the cytosol. Maltodextrin phosphorylase (maltopentaose) (EC 2.4.1.1), encoded by WP_001394927.1 or EC2730450_RS20055. MetaNetX MNXR83380.
- Maltohexaose + phosphate <=> D-Glucose 1-phosphate + maltopentaose in the cytosol. Maltodextrin phosphorylase (maltohexaose) (EC 2.4.1.1), encoded by WP_001394927.1 or EC2730450_RS20055. MetaNetX MNXR39735.
- maltoheptaose + phosphate <=> D-Glucose 1-phosphate + Maltohexaose in the cytosol. Maltodextrin phosphorylase (maltoheptaose) (EC 2.4.1.1), encoded by EC2730450_RS20055 or WP_001394927.1. MetaNetX MNXR39736.
- Maltose + Maltohexaose => D-glucose + maltoheptaose in the cytosol. Amylomaltase (maltohexaose) (EC 2.4.1.25), encoded by EC2730450_RS20050. MetaNetX MNXR94166.
- Maltose + maltopentaose => D-glucose + Maltohexaose in the cytosol. Amylomaltase (maltopentaose) (EC 2.4.1.25), encoded by EC2730450_RS20050. MetaNetX MNXR94165.
- Maltose + Maltotetraose => D-glucose + maltopentaose in the cytosol. Amylomaltase (maltotetraose) (EC 2.4.1.25), encoded by EC2730450_RS20050. MetaNetX MNXR94164.
- H2O + Maltose 6-phosphate => D-Glucose 6-phosphate + D-glucose in the cytosol. maltose-6-phosphate hydrolase (EC 3.2.1.122), encoded by EC2730450_RS21820. MetaNetX MNXR93691.
- D-Glucose 6-phosphate + UDPglucose => H+ + alpha,alpha-Trehalose 6-phosphate + UDP in the cytosol. alpha,alpha-trehalose-phosphate synthase (UDP-forming) (EC 2.4.1.15), encoded by EC2730450_RS11920. MetaNetX MNXR69996.
- H2O + alpha,alpha-Trehalose 6-phosphate => D-Glucose 6-phosphate + D-glucose in the cytosol. trehalose-6-phosphate hydrolase (EC 3.2.1.93), encoded by EC2730450_RS24620. MetaNetX MNXR93690.
- H2O + alpha,alpha-Trehalose 6-phosphate => phosphate + Trehalose in the cytosol. trehalose-phosphatase (EC 3.1.3.12), encoded by EC2730450_RS11925. MetaNetX MNXR5121.
- Trehalose <=> Maltose in the cytosol. maltose trehalose isomerase (EC 5.4.99.16), encoded by WP_001394748.1 or EC2730450_RS16975. MetaNetX MNXR3648.
- Maltose + maltotriose => D-glucose + Maltotetraose in the cytosol. Amylomaltase (maltotriose) (EC 2.4.1.25), encoded by EC2730450_RS20050. MetaNetX MNXR94163.
- H2O + Maltose => 2 D-glucose in the cytosol. Alpha-Glucosidase (EC 3.2.1.20), encoded by (WP_000380867.1 or WP_001394858.1) or EC2730450_RS03810 or (EC2730450_RS05390 or WP_000648971.1). KEGG R00028; MetaNetX MNXR101350.
- Acetyl-CoA + Maltose <=> Acetyl-maltose + CoA in the cytosol. maltose O-acetyltransferase (EC 2.3.1.79), encoded by WP_000102564.1 or EC2730450_RS04095. MetaNetX MNXR3392.
- H2O + Trehalose => 2 D-glucose in the cytosol. Alpha, Alpha-Trehalase (EC 3.2.1.28), encoded by (EC2730450_RS07980 or WP_000841714.1 or WP_000934216.1) or EC2730450_RS09725 or (WP_000945878.1 or EC2730450_RS10415). KEGG R06103; MetaNetX MNXR95163.
- H2O + UDPglucose => D-Glucose 1-phosphate + 2 H+ + UMP in the cytosol. UDPglucose Pyrophosphohydrolase (EC 3.6.1.45, 3.6.1.8, 3.6.1.9), encoded by EC2730450_RS04205. KEGG R00287; MetaNetX MNXR105070.

Subsystem: Starch and sucrose metabolism